Path2Models BMID000000142365: Toluene degradation
Organism: Escherichia coli LF82
3 reactions and 3 genes.
The model assigns no subsystems; reactions are grouped by the KEGG pathway of their KEGG reaction, so a group may be only a fragment of its pathway. Arrows are two-way because the pipeline did not curate directions.

- H2O + 3-Chloro-2-methyldienelactone ⇌ H(+) + 3-chloro-2-methyl-maleylacetate in the intracellular. dienelactone hydrolase (EC 3.1.1.45), encoded by LF82_3211 or LF82_3701. KEGG R09220.
- H2O + 2-chloro-5-methyl-dienelactone ⇌ H(+) + 2-chloro-5-methyl-maleylacetate in the intracellular. dienelactone hydrolase (EC 3.1.1.-, 3.1.1.45), encoded by LF82_3211 or LF82_3701. KEGG R09222.
- H2O + 3-phenylphenol + NADP(+) ⇌ H(+) + dioxygen + NADPH + toluene in the intracellular. Toluene,NADPH:oxogen oxidoreductase (3-hydroxylating) (EC 1.14.13.-), encoded by LF82_2279. KEGG R03562.